AGORA2 Helicobacter pylori HP260BFii: Cell wall biosynthesis
Organism: Helicobacter pylori HP260BFii
36 reactions and 26 genes.
Reactions are grouped by the subsystem they have in other AGORA2 strains.

reaction | equation | compartment | EC | gene rule | PMID
CDPEAS: R07384 | CMP + 2 H+ + Plasmenylethanolamine <=> 1-Alkenyl-2-acylglycerol + CDP-ethanolamine(1-) | cytoplasm | - | HMPREF1451_RS03155 or WP_001986765.1 | -
ETHAAL: Ethanolamine ammonia-lyase | Ethanolamine => Acetaldehyde + Ammonium | cytoplasm | 4.3.1.7 | WP_001986820.1 or HMPREF1451_RS04260 | -
G1PACT: glucosamine-1-phosphate N-acetyltransferase | Acetyl-CoA + D-Glucosamine 1-phosphate => N-Acetyl-D-glucosamine 1-phosphate + CoA + H+ | cytoplasm | 2.3.1.157 | 1159079.3.316_5_4.peg | -
GLNSP1: glutamine synthetase (uaaAgld) | ATP + Ammonium + Undecaprenyl-diphospho-N-acetylmuramoyl-(N-acetylglucosamine)-L-alanyl-D-glutamyl-L-lysyl-D-alanyl-D-alanine => ADP + H+ + phosphate + Undecaprenyl-diphospho-N-acetylmuramoyl-(N-acetylglucosamine)-L-alanyl-D-glutaminyl-L-lysyl-D-alanyl-D-alanine | cytoplasm | 6.3.1.2 | HMPREF1451_RS03070 | -
HDG3PACT: Hexadecanoyl(palmitoyl)-glycerol-3-phosphate O-acyltransferase | Glycerol 3-phosphate + fa6coa,Iso-C16:0 CoA Isohexadecanoyl-CoA <=> 1-hexadecanoyl-sn-glycerol 3-phosphate + CoA | cytoplasm | - | WP_025448286.1 or (HMPREF1451_RS03310 and HMPREF1451_RS07830) | -
PGAMT: phosphoglucosamine mutase | D-Glucosamine 1-phosphate <=> D-Glucosamine 6-phosphate | cytoplasm | 5.4.2.10 | 1159079.3.1550_3.peg or 1159079.3.715_3.peg | -
SGAT: Stearoyl-glycerol-3-phosphate O-acyltransferase | Glycerol 3-phosphate + Stearoyl-CoA (n-C18:0CoA) => 1-octadecanoyl-sn-glycerol 3-phosphate + CoA | cytoplasm | - | WP_025448286.1 or (HMPREF1451_RS07830 and HMPREF1451_RS03310) | -
TDG3PACT: Tetradecanoyl-CoA(myristoyl)-glycerol-3-phosphate O-acyltransferase | Glycerol 3-phosphate + Tetradecanoyl-CoA (n-C14:0CoA) <=> 1-tetradecanoyl-sn-glycerol 3-phosphate + CoA | cytoplasm | - | WP_025448286.1 or (HMPREF1451_RS03310 and HMPREF1451_RS07830) | -
TDPDRE: DTDP-4-Dehydrorhamnose 3, 5-Epimerase | dTDP-4-dehydro-6-deoxy-alpha-D-glucose(2-) => dTDP-4-dehydro-6-deoxy-L-mannose(2-) | cytoplasm | 5.1.3.13 | - | -
TECA5S140: myristoyl-lipoteichoic acid synthesis (n=24), linked, N-acetylglucosamine substituted | Myristoyllipoteichoic acid (n=24), linked, unsubstituted + 24 UDP-N-acetyl-alpha-D-glucosamine(2-) <=> 24 H+ + Myristoyllipoteichoic acid (n=24), linked, N-acetyl-D-glucosamine + 24 UDP | cytoplasm | 2.7.8.- | HMPREF1451_RS06815 | -
TECA5S160: palmitoyl-lipoteichoic acid synthesis (n=24), linked, N-acetylglucosamine substituted | Palmitoyllipoteichoic acid (n=24), linked, unsubstituted + 24 UDP-N-acetyl-alpha-D-glucosamine(2-) <=> 24 H+ + Palmitoyllipoteichoic acid (n=24), linked, N-acetyl-D-glucosamine + 24 UDP | cytoplasm | 2.7.8.- | HMPREF1451_RS06815 | -
TECA5S180: stearoyl-lipoteichoic acid synthesis (n=24), linked, N-acetylglucosamine substituted | Stearoyllipoteichoic acid (n=24), linked, unsubstituted + 24 UDP-N-acetyl-alpha-D-glucosamine(2-) <=> 24 H+ + Stearoyllipoteichoic acid (n=24), linked, N-acetyl-D-glucosamine + 24 UDP | cytoplasm | 2.7.8.- | HMPREF1451_RS06815 | -
TECA5SAI15: anteisopentadecanoyl-lipoteichoic acid synthesis (n=24), linked, N-acetylglucosamine substituted | Anteisopentadecanoyllipoteichoic acid (n=24), linked, unsubstituted + 24 UDP-N-acetyl-alpha-D-glucosamine(2-) <=> Anteisopentadecanoyllipoteichoic acid (n=24), linked, N-acetyl-D-glucosamine + 24 H+ + 24 UDP | cytoplasm | 2.7.8.- | HMPREF1451_RS06815 | -
TECA5SAI17: anteisoheptadecanoyl-lipoteichoic acid synthesis (n=24), linked, N-acetylglucosamine substituted | Anteisoheptadecanoyllipoteichoic acid (n=24), linked, unsubstituted + 24 UDP-N-acetyl-alpha-D-glucosamine(2-) <=> Anteisoheptadecanoyllipoteichoic acid (n=24), linked, N-acetyl-D-glucosamine + 24 H+ + 24 UDP | cytoplasm | 2.7.8.- | HMPREF1451_RS06815 | -
TECA5SI14: isotetradecanoyl-lipoteichoic acid synthesis (n=24), linked, N-acetylglucosamine substituted | Isotetradecanoyllipoteichoic acid (n=24), linked, unsubstituted + 24 UDP-N-acetyl-alpha-D-glucosamine(2-) <=> 24 H+ + Isotetradecanoyllipoteichoic acid (n=24), linked, N-acetyl-D-glucosamine + 24 UDP | cytoplasm | 2.7.8.- | HMPREF1451_RS06815 | -
TECA5SI15: isopentadecanoyl-lipoteichoic acid synthesis (n=24), linked, N-acetylglucosamine substituted | Isopentadecanoyllipoteichoic acid (n=24), linked, unsubstituted + 24 UDP-N-acetyl-alpha-D-glucosamine(2-) <=> 24 H+ + Isopentadecanoyllipoteichoic acid (n=24), linked, N-acetyl-D-glucosamine + 24 UDP | cytoplasm | 2.7.8.- | HMPREF1451_RS06815 | -
TECA5SI16: isohexadecanoyl-lipoteichoic acid synthesis (n=24), linked, N-acetylglucosamine substituted | Isohexadecanoyllipoteichoic acid (n=24), linked, unsubstituted + 24 UDP-N-acetyl-alpha-D-glucosamine(2-) <=> 24 H+ + Isohexadecanoyllipoteichoic acid (n=24), linked, N-acetyl-D-glucosamine + 24 UDP | cytoplasm | 2.7.8.- | HMPREF1451_RS06815 | -
TECA5SI17: isoheptadecanoyl-lipoteichoic acid synthesis (n=24), linked, N-acetylglucosamine substituted | Isoheptadecanoyllipoteichoic acid (n=24), linked, unsubstituted + 24 UDP-N-acetyl-alpha-D-glucosamine(2-) <=> 24 H+ + Isoheptadecanoyllipoteichoic acid (n=24), linked, N-acetyl-D-glucosamine + 24 UDP | cytoplasm | 2.7.8.- | HMPREF1451_RS06815 | -
UAPGR: UDP-N-acetylenolpyruvoylglucosamine reductase | H+ + NADPH + UDP-N-acetyl-3-O-(1-carboxyvinyl)-D-glucosamine => NADP+ + UDP-N-acetylmuramate | cytoplasm | 1.1.1.158 | HMPREF1451_RS06520 or WP_001954768.1 | -
UAMAS: UDP-N-acetylmuramoyl-L-alanine synthetase | L-alanine + ATP + UDP-N-acetylmuramate => ADP + H+ + phosphate + UDP-N-acetylmuramoyl-L-alanine | cytoplasm | 6.3.2.8 | HMPREF1451_RS04630 or WP_001955096.1 | -
UAMAGS: UDP-N-acetylmuramoyl-L-alanyl-D-glutamate synthetase | ATP + D-Glutamate + UDP-N-acetylmuramoyl-L-alanine => ADP + H+ + phosphate + UDP-N-acetylmuramoyl-L-alanyl-D-glutamate | cytoplasm | 6.3.2.9 | HMPREF1451_RS03150 or WP_001986764.1 | -
AMAGLL: UDP-N-acetylmuramoyl-L-alanyl-D-glutamate:L-lysine ligase | ATP + L-lysine + UDP-N-acetylmuramoyl-L-alanyl-D-glutamate <=> ADP + H+ + phosphate + UDP-N-acetylmuramoyl-L-alanyl-alpha-D-glutamyl-L-lysine | cytoplasm | - | WP_001955027.1 or HMPREF1451_RS06040 | -
UAAGDS: UDP-N-acetylmuramoyl-L-alanyl-D-glutamyl-meso-2,6-diaminopimelate synthetase | meso-2,6-Diaminoheptanedioate + ATP + UDP-N-acetylmuramoyl-L-alanyl-D-glutamate => ADP + H+ + phosphate + UDP-N-acetylmuramoyl-L-alanyl-D-gamma-glutamyl-meso-2,6-diaminopimelate | cytoplasm | 6.3.2.13 | HMPREF1451_RS02660 | -
UGMDDS: UDP-N-acetylmuramoyl-L-alanyl-D-glutamyl-meso-2,6-diaminopimeloyl-D-alanyl-D-alanine synthetase | D-Alanyl-D-alanine + ATP + UDP-N-acetylmuramoyl-L-alanyl-D-gamma-glutamyl-meso-2,6-diaminopimelate => ADP + H+ + phosphate + UDP-N-acetylmuramoyl-L-alanyl-D-glutamyl-meso-2,6-diaminopimeloyl-D-alanyl-D-alanine | cytoplasm | 6.3.2.15 | - | -
PAPPT3: phospho-N-acetylmuramoyl-pentapeptide-transferase (meso-2,6-diaminopimelate) | Undecaprenyl phosphate + UDP-N-acetylmuramoyl-L-alanyl-D-glutamyl-meso-2,6-diaminopimeloyl-D-alanyl-D-alanine => Undecaprenyl-diphospho-N-acetylmuramoyl-L-alanyl-D-glutamyl-meso-2,6-diaminopimeloyl-D-alanyl-D-alanine + UMP | cytoplasm | 2.7.8.13 | HMPREF1451_RS03155 or WP_001986765.1 | -
UAGPT3: UDP-N-acetylglucosamine-N-acetylmuramyl-(pentapeptide)pyrophosphoryl-undecaprenol N-acetylglucosamine transferase | UDP-N-acetyl-alpha-D-glucosamine(2-) + Undecaprenyl-diphospho-N-acetylmuramoyl-L-alanyl-D-glutamyl-meso-2,6-diaminopimeloyl-D-alanyl-D-alanine => H+ + Undecaprenyl-diphospho-N-acetylmuramoyl-(N-acetylglucosamine)-L-ala-D-glu-meso-2,6-diaminopimeloyl-D-ala-D-ala + UDP | cytoplasm | 2.4.1.227 | HMPREF1451_RS05060 or WP_001955350.1 | -
GLNSP3: glutamine synthetase (uaagmda) | ATP + Ammonium + Undecaprenyl-diphospho-N-acetylmuramoyl-(N-acetylglucosamine)-L-ala-D-glu-meso-2,6-diaminopimeloyl-D-ala-D-ala => ADP + H+ + phosphate + Undecaprenyl-diphospho-N-acetylmuramoyl-(N-acetylglucosamine)-L-alanyl-D-glutaminyl-meso-2,6-diaminopimeloyl-D-alanyl-D-alanine | cytoplasm | 6.3.1.2 | HMPREF1451_RS03070 | -
PEPGLY: Peptidoglycan subunit synthesis | Peptidoglycan polymer (n-1 subunits) + H+ + Undecaprenyl-diphospho-N-acetylmuramoyl-(N-acetylglucosamine)-L-ala-D-glu-meso-2,6-diaminopimeloyl-D-ala-D-ala => Peptidoglycan polymer (n subunits) + CO2 + Undecaprenyl diphosphate | cytoplasm | - | HMPREF1451_RS05890 | -
UDCPDP: undecaprenyl-diphosphatase | H2O + Undecaprenyl diphosphate => H+ + phosphate + Undecaprenyl phosphate | cytoplasm | 3.6.1.27 | - | -
ACGAMT: UDP-N-acetylglucosamine:undecaprenylphosphate N-acetylglucosamine -1-phosphate transferase | UDP-N-acetyl-alpha-D-glucosamine(2-) + Undecaprenyl phosphate => UMP + Undecaprenyl diphospho N-acetyl-glucosamine | cytoplasm | 2.7.8.33 | HMPREF1451_RS06815 | -
PAPPT2: phospho-N-acetylmuramoyl-pentapeptide-transferase (gamma-glutamate) | UDP-N-acetylmuramoyl-L-alanyl-gamma-D-glutamyl-L-lysyl-D-alanyl-D-alanine + Undecaprenyl phosphate => Undecaprenyl-diphospho-N-acetylmuramoyl-L-alanyl-gamma-D-glutamyl-L-lysyl-D-alanyl-D-alanine + UMP | cytoplasm | 2.7.8.13 | WP_001986765.1 or HMPREF1451_RS03155 | -
UAGPT2: UDP-N-acetylglucosamine-N-acetylmuramyl-(pentapeptide)pyrophosphoryl-undecaprenol N-acetylglucosamine transferase | Undecaprenyl-diphospho-N-acetylmuramoyl-L-alanyl-gamma-D-glutamyl-L-lysyl-D-alanyl-D-alanine + UDP-N-acetyl-alpha-D-glucosamine(2-) => H+ + Undecaprenyl-diphospho-N-acetylmuramoyl-(N-acetylglucosamine)-L-alanyl-gamma-D-glutamyl-L-lysyl-D-alanyl-D-alanine + UDP | cytoplasm | 2.4.1.227 | WP_001955350.1 or HMPREF1451_RS05060 | -
GLNSP2: glutamine synthetase (uaaGgla) | ATP + Ammonium + Undecaprenyl-diphospho-N-acetylmuramoyl-(N-acetylglucosamine)-L-alanyl-gamma-D-glutamyl-L-lysyl-D-alanyl-D-alanine => ADP + H+ + phosphate + Undecaprenyl-diphospho-N-acetylmuramoyl-(N-acetylglucosamine)-L-alanyl-D-isoglutaminyl-L-lysyl-D-alanyl-D-alanine | cytoplasm | 6.3.1.2 | HMPREF1451_RS03070 | -
UAPGRx: UDP-N-acetylmuramate:NADP+ oxidoreductase | H+ + NADH + UDP-N-acetyl-3-O-(1-carboxyvinyl)-D-glucosamine => NAD+ + UDP-N-acetylmuramate | cytoplasm | - | WP_001954768.1 | -
UDCPDPS: Undecaprenyl diphosphate synthase | Farnesyl diphosphate + 8 Isopentenyl diphosphate => 8 Diphosphate + Undecaprenyl diphosphate | cytoplasm | 2.5.1.31 | HMPREF1451_RS03805 | -
URFGTT | 2-Octaprenyl-6-methoxy-1,4-benzoquinone + S-Adenosyl-L-methionine => 2-Octaprenyl-3-methyl-6-methoxy-1,4-benzoquinone + S-Adenosyl-L-homocysteine + H+ | cytoplasm | 2.1.1.- | 1159079.3.76_13.peg | -

Genes: HMPREF1451_RS06815, WP_001955027.1, HMPREF1451_RS06040, HMPREF1451_RS03155, WP_001986765.1, WP_001986820.1, HMPREF1451_RS04260, 1159079.3.316_5_4.peg, HMPREF1451_RS03070, WP_025448286.1, HMPREF1451_RS03310, HMPREF1451_RS07830, HMPREF1451_RS05890, 1159079.3.1550_3.peg, 1159079.3.715_3.peg, HMPREF1451_RS02660, WP_001955350.1, HMPREF1451_RS05060, HMPREF1451_RS03150, WP_001986764.1, HMPREF1451_RS04630, WP_001955096.1, HMPREF1451_RS06520, WP_001954768.1, HMPREF1451_RS03805, 1159079.3.76_13.peg